ATP-driven transport in Inquilinus limosus DSM 16000
Subsystem of EMBL GEMs Inquilinus limosus DSM 16000, a genome-scale metabolic model of Inquilinus limosus DSM 16000. It holds 3 reactions and 11 genes.
The model file names no subsystems; reactions are grouped by the subsystem or pathway that their identifiers have in BiGG, VMH, KEGG or MetaCyc, so a group may be only a fragment of its pathway.

- ATP [cytosol] + H2O [cytosol] + L-Arginine [extracellular space] → ADP [cytosol] + L-Arginine [cytosol] + H+ [cytosol] + Phosphate [cytosol]. L-arginine transport via ABC system (EC 3.6.3.21), encoded by WP_026870313.1 and WP_026873739.1 and WP_051248923.1.
- ATP [cytosol] + H2O [cytosol] + Raffinose [extracellular space] → ADP [cytosol] + H+ [cytosol] + Phosphate [cytosol] + Raffinose [cytosol]. Raffinose transport via ABC system (import), encoded by WP_026870650.1 and WP_026873918.1 and WP_051248290.1.
- ATP [cytosol] + H2O [cytosol] + L-Threonine [extracellular space] → ADP [cytosol] + H+ [cytosol] + Phosphate [cytosol] + L-Threonine [cytosol]. L-threonine transport via ABC system, encoded by WP_026869480.1 and WP_026869565.1 and WP_026871389.1 and WP_026872708.1 and WP_051249191.1.

Genes: WP_026870313.1, WP_026873739.1, WP_051248923.1, WP_026870650.1, WP_026873918.1, WP_051248290.1, WP_026869480.1, WP_026869565.1, WP_026871389.1, WP_026872708.1, WP_051249191.1